R Group Synthesis in Homo sapiens
Subsystem of iCEM (opencobra/cobratoolbox), a genome-scale metabolic model of Homo sapiens. It holds 26 reactions.

reaction | equation | compartment | EC | gene rule | PMID
R group coenzyme a ligase | CoA + R total <=> R total Coenzyme A | cytosol | - | - | -
R group to palmitate conversion | R total Coenzyme A <=> Palmitoyl-CoA (n-C16:0CoA) | cytosol | - | - | -
R group artificial flux | Palmitoyl-CoA (n-C16:0CoA) => R group 1 Coenzyme A | cytosol | - | - | -
R total flux | R group 1 Coenzyme A => R total Coenzyme A | cytosol | - | - | -
R group to palmitate conversion | R total 2 coenzyme A <=> Palmitoyl-CoA (n-C16:0CoA) | cytosol | - | - | -
R group to palmitate conversion | R total 3 Coenzyme A <=> Palmitoyl-CoA (n-C16:0CoA) | cytosol | - | - | -
R group coenzyme a ligase | CoA + R total 2 position <=> R total 2 coenzyme A | cytosol | - | - | -
R group coenzyme a ligase | CoA + R total 3 position <=> R total 3 Coenzyme A | cytosol | - | - | -
R group artificial flux (C16:1) | FADH2 [mitochondrion] + Hexadecenoyl-CoA (n-C16:1CoA) [cytosol] => FAD [mitochondrion] + R group 1 Coenzyme A [cytosol] | several | - | - | -
R group artificial flux | Tetradecanoyl-CoA (n-C14:0CoA) => 0.875 R group 1 Coenzyme A | cytosol | - | - | -
R group artificial flux | Stearoyl-CoA (n-C18:0CoA) => 1.125 R group 3 Coenzyme A | cytosol | - | - | -
R total flux | R group 3 Coenzyme A => R total Coenzyme A | cytosol | - | - | -
R group artificial flux | FADH2 [mitochondrion] + Octadecenoyl-CoA (n-C18:1CoA) [cytosol] => FAD [mitochondrion] + 1.125 R group 3 Coenzyme A [cytosol] | several | - | - | -
R group artificial flux | FADH2 [mitochondrion] + vaccenyl coenzyme A [cytosol] => FAD [mitochondrion] + 1.125 R group 3 Coenzyme A [cytosol] | several | - | - | -
R group artificial flux | 2 FADH2 [mitochondrion] + linoelaidyl coenzyme A [cytosol] => 2 FAD [mitochondrion] + 1.125 R group 3 Coenzyme A [cytosol] | several | - | - | -
R group artificial flux | FADH2 [mitochondrion] + Hexadecenoyl-CoA (n-C16:1CoA) [cytosol] => FAD [mitochondrion] + R group 4 Coenzyme A [cytosol] | several | - | - | -
R total flux | R group 4 Coenzyme A => R total Coenzyme A | cytosol | - | - | -
R group artificial flux | FADH2 [mitochondrion] + Octadecenoyl-CoA (n-C18:1CoA) [cytosol] => FAD [mitochondrion] + 1.125 R group 4 Coenzyme A [cytosol] | several | - | - | -
R group artificial flux | FADH2 [mitochondrion] + vaccenyl coenzyme A [cytosol] => FAD [mitochondrion] + 1.125 R group 4 Coenzyme A [cytosol] | several | - | - | -
R group artificial flux | 2 FADH2 [mitochondrion] + linoelaidyl coenzyme A [cytosol] => 2 FAD [mitochondrion] + 1.125 R group 4 Coenzyme A [cytosol] | several | - | - | -
R group artificial flux | FADH2 [mitochondrion] + trans-Octadec-2-enoyl-CoA [cytosol] => FAD [mitochondrion] + 1.125 R group 4 Coenzyme A [cytosol] | several | - | - | -
R group artificial flux | FADH2 [mitochondrion] + trans-Hexadec-2-enoyl-CoA [cytosol] => FAD [mitochondrion] + R group 6 Coenzyme A [cytosol] | several | - | - | -
R total flux | R group 6 Coenzyme A => R total Coenzyme A | cytosol | - | - | -
R group to palmitate conversion | R total Coenzyme A <=> Palmitoyl-CoA (n-C16:0CoA) | mitochondrion | - | - | -
R group to palmitate conversion | R total 2 coenzyme A <=> Palmitoyl-CoA (n-C16:0CoA) | mitochondrion | - | - | -
R group to palmitate conversion | R total 3 Coenzyme A <=> Palmitoyl-CoA (n-C16:0CoA) | mitochondrion | - | - | -